A KEGG organism pathway
Organism: Actinoplanes sp. SE50 (Prokaryotes > Bacteria > Actinomycetota > Actinoplanes) (part 7 of 8)
The steps and any description are KEGG's general ones. This genome's genes are matched to them by orthology.

## Further reactions
- Phosphatidyl-myo-inositol monomannoside <=> Triacylated phosphatidyl-myo-inositol monomannoside. Acyl-CoA + Phosphatidyl-myo-inositol monomannoside <=> CoA + Triacylated phosphatidyl-myo-inositol monomannoside (R12039, EC 2.3.1.265). Catalysed by phosphatidylinositol dimannoside acyltransferase: ACWT_6415.
- Triacylated phosphatidyl-myo-inositol monomannoside <=> Triacylated phosphatidyl-myo-inositol dimannoside. GDP-D-mannose + Triacylated phosphatidyl-myo-inositol monomannoside <=> GDP + Triacylated phosphatidyl-myo-inositol dimannoside (R12041, EC 2.4.1.346). Catalysed by phosphatidyl-myo-inositol dimannoside synthase: ACWT_1541.
- Triacylated phosphatidyl-myo-inositol dimannoside <=> Triacylated phosphatidyl-myo-inositol trimannoside. GDP-D-mannose + Triacylated phosphatidyl-myo-inositol dimannoside <=> GDP + Triacylated phosphatidyl-myo-inositol trimannoside (R11994, EC 2.4.1.-). Catalysed by alpha-1,6-mannosyltransferase: ACWT_1051.
- Phosphatidyl-myo-inositol monomannoside <=> Phosphatidyl-myo-inositol dimannoside. GDP-D-mannose + Phosphatidyl-myo-inositol monomannoside <=> GDP + Phosphatidyl-myo-inositol dimannoside (R12040, EC 2.4.1.346). Catalysed by phosphatidyl-myo-inositol dimannoside synthase: ACWT_1541.
- Phosphatidyl-myo-inositol dimannoside <=> Triacylated phosphatidyl-myo-inositol dimannoside. Acyl-CoA + Phosphatidyl-myo-inositol dimannoside <=> CoA + Triacylated phosphatidyl-myo-inositol dimannoside (R12042, EC 2.3.1.265). Catalysed by phosphatidylinositol dimannoside acyltransferase: ACWT_6415.
- Menaquinone <=> Menaquinol. Menaquinone + H+ + NADH <=> Menaquinol + NAD+ (R02964, EC 1.6.5.2). Catalysed by NAD(P)H dehydrogenase (quinone): ACWT_6950; NAD(P)H dehydrogenase (quinone): ACWT_1882, ACWT_2367, ACWT_3562.
- 4-Hydroxybenzoate <=> 3,4-Dihydroxybenzoate. 4-Hydroxybenzoate + Oxygen + NADPH + H+ <=> 3,4-Dihydroxybenzoate + NADP+ + H2O (R01298, EC 1.14.13.2). Catalysed by p-hydroxybenzoate 3-monooxygenase: ACWT_2238.
- 2-Polyprenyl-6-methoxy-1,4-benzoquinone <=> 2-Polyprenyl-3-methyl-6-methoxy-1,4-benzoquinone. 2-Polyprenyl-6-methoxy-1,4-benzoquinone + S-Adenosyl-L-methionine <=> 2-Polyprenyl-3-methyl-6-methoxy-1,4-benzoquinone + S-Adenosyl-L-homocysteine (R08774). Catalysed by demethylmenaquinone methyltransferase / 2-methoxy-6-polyprenyl-1,4-benzoquinol methylase: ACWT_0327.
- Links Ubiquinol and Ubiquinone. 2 Ubiquinol + Oxygen + 4 H+ <=> 2 Ubiquinone + 2 H2O + 4 H+ (R11325, EC 7.1.1.7). Catalysed by cytochrome bd ubiquinol oxidase subunit I: ACWT_2514; cytochrome bd ubiquinol oxidase subunit II: ACWT_2513.
- meso-2,6-Diaminoheptanedioate <=> UDP-N-acetylmuramoyl-L-alanyl-gamma-D-glutamyl-meso-2,6-diaminopimelate. ATP + UDP-N-acetylmuramoyl-L-alanyl-D-glutamate + meso-2,6-Diaminoheptanedioate <=> ADP + Orthophosphate + UDP-N-acetylmuramoyl-L-alanyl-gamma-D-glutamyl-meso-2,6-diaminopimelate (R02788, EC 6.3.2.13). Catalysed by UDP-N-acetylmuramoyl-L-alanyl-D-glutamate--2,6-diaminopimelate ligase: ACWT_1635.
- UDP-N-acetylmuramoyl-L-alanyl-gamma-D-glutamyl-meso-2,6-diaminopimelate <=> UDP-N-acetylmuramoyl-L-alanyl-D-glutamyl-6-carboxy-L-lysyl-D-alanyl-D-alanine. ATP + UDP-N-acetylmuramoyl-L-alanyl-gamma-D-glutamyl-meso-2,6-diaminopimelate + D-Alanyl-D-alanine <=> ADP + Orthophosphate + UDP-N-acetylmuramoyl-L-alanyl-D-glutamyl-6-carboxy-L-lysyl-D-alanyl-D-alanine (R04617, EC 6.3.2.10). Catalysed by UDP-N-acetylmuramoyl-tripeptide--D-alanyl-D-alanine ligase: ACWT_1636.
- UDP-N-acetylmuramoyl-L-alanyl-D-glutamyl-6-carboxy-L-lysyl-D-alanyl-D-alanine <=> Undecaprenyl-diphospho-N-acetylmuramoyl-L-alanyl-D-glutamyl-meso-2,6-diaminopimeloyl-D-alanyl-D-alanine. UDP-N-acetylmuramoyl-L-alanyl-D-glutamyl-6-carboxy-L-lysyl-D-alanyl-D-alanine + di-trans,poly-cis-Undecaprenyl phosphate <=> UMP + Undecaprenyl-diphospho-N-acetylmuramoyl-L-alanyl-D-glutamyl-meso-2,6-diaminopimeloyl-D-alanyl-D-alanine (R05630, EC 2.7.8.13). Catalysed by phospho-N-acetylmuramoyl-pentapeptide-transferase: ACWT_1637, ACWT_4805.
- Undecaprenyl-diphospho-N-acetylmuramoyl-L-alanyl-D-glutamyl-meso-2,6-diaminopimeloyl-D-alanyl-D-alanine <=> Undecaprenyl-diphospho-N-acetylmuramoyl-(N-acetylglucosamine)-L-alanyl-D-glutamyl-meso-2,6-diaminopimeloyl-D-alanyl-D-alanine. Undecaprenyl-diphospho-N-acetylmuramoyl-L-alanyl-D-glutamyl-meso-2,6-diaminopimeloyl-D-alanyl-D-alanine + UDP-N-acetyl-alpha-D-glucosamine <=> Undecaprenyl-diphospho-N-acetylmuramoyl-(N-acetylglucosamine)-L-alanyl-D-glutamyl-meso-2,6-diaminopimeloyl-D-alanyl-D-alanine + UDP (R05032, EC 2.4.1.227). Catalysed by UDP-N-acetylglucosamine--N-acetylmuramyl-(pentapeptide) pyrophosphoryl-undecaprenol N-acetylglucosamine transferase: ACWT_1639.
- Sucrose <=> D-Glucose + D-Fructose. Sucrose + H2O <=> D-Fructose + D-Glucose (R00801, EC 3.2.1.10, 3.2.1.20). Catalysed by oligo-1,6-glucosidase: ACWT_6692; alpha-glucosidase: ACWT_1140, ACWT_2420, ACWT_6708.
- alpha,alpha-Trehalose <=> D-Glucose. alpha,alpha-Trehalose + Orthophosphate <=> D-Glucose + beta-D-Glucose 1-phosphate (R02727, EC 2.4.1.64). Catalysed by alpha,alpha-trehalose phosphorylase: ACWT_0446.
- UDP-glucose <=> alpha,alpha'-Trehalose 6-phosphate. UDP-glucose + alpha-D-Glucose 6-phosphate <=> UDP + alpha,alpha'-Trehalose 6-phosphate (R02737, EC 2.4.1.15). Catalysed by trehalose 6-phosphate synthase: ACWT_1188, ACWT_1556, ACWT_2055, ACWT_3289.
- alpha,alpha'-Trehalose 6-phosphate <=> alpha,alpha-Trehalose. alpha,alpha'-Trehalose 6-phosphate + H2O <=> alpha,alpha-Trehalose + Orthophosphate (R02778, EC 3.1.3.12). Catalysed by trehalose 6-phosphate phosphatase: ACWT_7579.
- Cellulose <=> Cellobiose. Cellulose + H2O <=> Cellulose + Cellobiose (R02886, EC 3.2.1.91). Catalysed by cellulose 1,4-beta-cellobiosidase: ACWT_5215.
- Cellobiose <=> D-Glucose. Cellobiose + H2O <=> 2 D-Glucose (R00306, EC 3.2.1.21). Catalysed by beta-glucosidase: ACWT_1289, ACWT_2301, ACWT_2606, ACWT_6295; beta-glucosidase: ACWT_0418, ACWT_5539, ACWT_6549, ACWT_7810.
- Cellulose <=> Cellodextrin. Cellulose + H2O <=> Cellulose + Cellodextrin (R11307, EC 3.2.1.4). Catalysed by endoglucanase: ACWT_1087, ACWT_2023, ACWT_2656, ACWT_3123, ACWT_3970, ACWT_5047, ACWT_5447, ACWT_5998, ACWT_6045, ACWT_6205.
- Cellodextrin <=> Cellobiose. Cellodextrin + (n-2) H2O <=> (n-2) D-Glucose + Cellobiose (R02887, EC 3.2.1.21). Catalysed by beta-glucosidase: ACWT_1289, ACWT_2301, ACWT_2606, ACWT_6295; beta-glucosidase: ACWT_0418, ACWT_5539, ACWT_6549, ACWT_7810.
- Cellodextrin <=> Cellobiose (R11308, EC 3.2.1.4, 3.2.1.91). Catalysed by endoglucanase: ACWT_1087, ACWT_2023, ACWT_2656, ACWT_3123, ACWT_3970, ACWT_5047, ACWT_5447, ACWT_5998, ACWT_6045, ACWT_6205; cellulose 1,4-beta-cellobiosidase: ACWT_5215.
- beta-D-Glucoside <=> D-Glucose. beta-D-Glucoside + H2O <=> D-Glucose + ROH (R03527, EC 3.2.1.21). Catalysed by beta-glucosidase: ACWT_1289, ACWT_2301, ACWT_2606, ACWT_6295; beta-glucosidase: ACWT_0418, ACWT_5539, ACWT_6549, ACWT_7810.
- D-Glucuronolactone <=> D-Glucarate. D-Glucuronolactone + NAD+ + 2 H2O <=> D-Glucarate + NADH + H+ (R02957, EC 1.2.1.3). Catalysed by aldehyde dehydrogenase (NAD+): ACWT_7541, ACWT_7624.
- L-Xylulose <=> L-Xylulose 1-phosphate. ATP + L-Xylulose <=> ADP + L-Xylulose 1-phosphate (R01902, EC 2.7.1.5). Catalysed by rhamnulokinase: ACWT_2189.
- L-Arabinose <=> L-Ribulose (R01761, EC 5.3.1.4). Catalysed by L-arabinose isomerase: ACWT_4990, ACWT_5310.
- O-Succinyl-L-homoserine <=> 2-Oxobutanoate. O-Succinyl-L-homoserine + H2O <=> 2-Oxobutanoate + Succinate + Ammonia (R00999, EC 2.5.1.48). Catalysed by cystathionine gamma-synthase: ACWT_0847, ACWT_0920.
- O-Succinyl-L-homoserine <=> L-Homocysteine. O-Succinyl-L-homoserine + Hydrogen sulfide <=> L-Homocysteine + Succinate (R01288, EC 2.5.1.48). Catalysed by cystathionine gamma-synthase: ACWT_0847, ACWT_0920.
- Adenosyl cobyrinate hexaamide <=> Adenosyl cobinamide. Adenosyl cobyrinate hexaamide + (R)-1-Aminopropan-2-ol <=> Adenosyl cobinamide + H2O (R05226, EC 3.5.1.90). Catalysed by adenosylcobinamide hydrolase: ACWT_6730.
- Indole-3-acetaldehyde <=> Indole-3-acetate. Indole-3-acetaldehyde + NAD+ + H2O <=> Indole-3-acetate + NADH + H+ (R02678, EC 1.2.1.3). Catalysed by aldehyde dehydrogenase (NAD+): ACWT_7541, ACWT_7624.
- (Indol-3-yl)acetamide <=> Indole-3-acetate. (Indol-3-yl)acetamide + H2O <=> Indole-3-acetate + Ammonia (R03096, EC 3.5.1.4). Catalysed by amidase: ACWT_0848.
- 3-Oxoadipyl-CoA <=> 3-Oxoadipate. Succinyl-CoA + 3-Oxoadipate <=> Succinate + 3-Oxoadipyl-CoA (R02990, EC 2.8.3.6). Catalysed by 3-oxoadipate CoA-transferase, alpha subunit: ACWT_2792; 3-oxoadipate CoA-transferase, beta subunit: ACWT_2793.
- L-Formylkynurenine <=> Formylanthranilate. L-Formylkynurenine + H2O <=> Formylanthranilate + L-Alanine (R03936, EC 3.7.1.3). Catalysed by kynureninase: ACWT_6701.
- Anthranilate <=> L-Kynurenine. L-Kynurenine + H2O <=> Anthranilate + L-Alanine (R00987, EC 3.7.1.3). Catalysed by kynureninase: ACWT_6701.
- 3-Hydroxyanthranilate <=> Cinnavalininate. 2 3-Hydroxyanthranilate + 4 Oxygen <=> Cinnavalininate + 2 Superoxide + 2 Hydrogen peroxide + 2 H+ (R02670, EC 1.11.1.21, 1.11.1.6). Catalysed by catalase: ACWT_3012; catalase-peroxidase: ACWT_3021, ACWT_8068.
- Nicotinate D-ribonucleotide <=> Nicotinate. Nicotinate D-ribonucleotide + Diphosphate + ADP + Orthophosphate <=> Nicotinate + 5-Phospho-alpha-D-ribose 1-diphosphate + ATP + H2O + H+ (R01724, EC 6.3.4.21). Catalysed by nicotinate phosphoribosyltransferase: ACWT_1043.
- Nicotinate <=> Nicotinamide. Nicotinamide + H2O <=> Nicotinate + Ammonia (R01268, EC 3.5.1.19). Catalysed by nicotinamidase/pyrazinamidase: ACWT_1042.
- Nicotinate D-ribonucleotide <=> Deamino-NAD+. Deamino-NAD+ + H2O <=> AMP + Nicotinate D-ribonucleotide (R03004, EC 3.6.1.22). Catalysed by NAD+ diphosphatase: ACWT_3796, ACWT_7484.
- Nicotinate D-ribonucleotide <=> Nicotinate D-ribonucleoside. Nicotinate D-ribonucleotide + H2O <=> Nicotinate D-ribonucleoside + Orthophosphate (R03346, EC 3.1.3.5). Catalysed by 5'-nucleotidase: ACWT_0563, ACWT_0771; 5'-nucleotidase: ACWT_1798; 5'/3'-nucleotidase: ACWT_1391.
- Nicotinate D-ribonucleoside <=> Nicotinate. Nicotinate D-ribonucleoside + Orthophosphate <=> Nicotinate + alpha-D-Ribose 1-phosphate + H+ (R02295, EC 2.4.2.1). Catalysed by purine-nucleoside phosphorylase: ACWT_8006.
- NAD+ <=> NADP+. ATP + NAD+ <=> ADP + NADP+ (R00104, EC 2.7.1.23). Catalysed by NAD+ kinase: ACWT_6222, ACWT_6726.
- NAD+ <=> Nicotinamide. NAD+ + Histone N6-acetyl-L-lysine + H2O <=> Nicotinamide + Histone-L-lysine + O-Acetyl-ADP-ribose + H+ (R10633, EC 2.3.1.286). Catalysed by NAD-dependent protein deacetylase/lipoamidase: ACWT_4542, ACWT_5398.
- NAD+ <=> Nicotinamide. NAD+ + Protein N6-acetyl-L-lysine + H2O <=> Nicotinamide + Protein lysine + O-Acetyl-ADP-ribose + H+ (R10634, EC 2.3.1.286). Catalysed by NAD-dependent protein deacetylase/lipoamidase: ACWT_4542, ACWT_5398.
- NAD+ <=> NADP+. NADPH + NAD+ + H+ <=> NADP+ + NADH + H+ (R13176, EC 7.1.1.1). Catalysed by proton-translocating NAD(P)+ transhydrogenase subunit alpha: ACWT_0995; proton-translocating NAD(P)+ transhydrogenase subunit beta: ACWT_0996.
- dGDP <=> dGTP. dGTP + Pyruvate <=> dGDP + Phosphoenolpyruvate (R01858, EC 2.7.1.40). Catalysed by pyruvate kinase: ACWT_1693.
- dGDP <=> dGMP. ATP + dGMP <=> ADP + dGDP (R02090, EC 2.7.4.8). Catalysed by guanylate kinase: ACWT_6336.
- dCDP <=> dCMP. ATP + dCMP <=> ADP + dCDP (R01665, EC 2.7.4.25). Catalysed by CMP/dCMP kinase: ACWT_6180.
- 4-Methyl-2-oxopentanoate <=> L-Leucine. L-Leucine + H2O + NAD+ <=> 4-Methyl-2-oxopentanoate + Ammonia + NADH + H+ (R01088, EC 1.4.1.9). Catalysed by leucine dehydrogenase: ACWT_4196.
- Links Enzyme N6-(lipoyl)lysine + 4-Methyl-2-oxopentanoate and [Dihydrolipoyllysine-residue (2-methylpropanoyl)transferase] S-(3-methylbutanoyl)dihydrolipoyllysine. 4-Methyl-2-oxopentanoate + Enzyme N6-(lipoyl)lysine <=> [Dihydrolipoyllysine-residue (2-methylpropanoyl)transferase] S-(3-methylbutanoyl)dihydrolipoyllysine + CO2 (R01702, EC 1.2.4.4). Catalysed by 2-oxoisovalerate dehydrogenase E1 component subunit alpha: ACWT_0080, ACWT_4736; 2-oxoisovalerate dehydrogenase E1 component subunit beta: ACWT_0079, ACWT_4735; 2-oxoisovalerate dehydrogenase E1 component: ACWT_1412.
- 1,4-beta-D-Mannan <=> D-Mannose. 1,4-beta-D-Mannan + (n-1) H2O <=> n D-Mannose (R01332, EC 3.2.1.78). Catalysed by mannan endo-1,4-beta-mannosidase: ACWT_3524, ACWT_3727, ACWT_3751, ACWT_4774.
- L-Alanine <=> Pyruvate. L-Alanine + NAD+ + H2O <=> Pyruvate + Ammonia + NADH + H+ (R00396, EC 1.4.1.1). Catalysed by alanine dehydrogenase: ACWT_5258, ACWT_6203.
- L-Alanine <=> D-Alanine (R00401, EC 5.1.1.1). Catalysed by alanine racemase: ACWT_0727.
- Formate <=> CO2. Formate + NAD+ <=> H+ + CO2 + NADH (R00519, EC 1.17.1.9). Catalysed by formate dehydrogenase major subunit: ACWT_5624, ACWT_5625; formate dehydrogenase iron-sulfur subunit: ACWT_5623.
- L-Citrulline <=> L-Arginine. L-Arginine + H2O <=> L-Citrulline + Ammonia (R00552, EC 3.5.3.6). Catalysed by arginine deiminase: ACWT_3866, ACWT_8168.
- N(omega)-Hydroxyarginine <=> Nitric oxide. 2 N(omega)-Hydroxyarginine + Reduced flavodoxin + 2 Oxygen <=> 2 L-Citrulline + 2 Nitric oxide + Oxidized flavodoxin + 2 H2O (R11713, EC 1.14.14.47). Catalysed by nitric-oxide synthase, bacterial: ACWT_7339.
- 4-Guanidinobutanamide <=> 4-Guanidinobutanoate. 4-Guanidinobutanamide + H2O <=> 4-Guanidinobutanoate + Ammonia (R03180, EC 3.5.1.4). Catalysed by amidase: ACWT_0848.
- D-Arginine <=> 5-Guanidino-2-oxopentanoate. D-Arginine + H2O + Oxygen <=> 5-Guanidino-2-oxopentanoate + Ammonia + Hydrogen peroxide (R02923, EC 1.4.3.3). Catalysed by D-amino-acid oxidase: ACWT_1567.
- L-Arginine <=> N(omega)-Hydroxyarginine. 2 L-Arginine + 2 Reduced flavodoxin + 2 Oxygen <=> 2 N(omega)-Hydroxyarginine + 2 Oxidized flavodoxin + 2 H2O (R11712, EC 1.14.14.47). Catalysed by nitric-oxide synthase, bacterial: ACWT_7339.
- L-Citrulline <=> L-Arginine. 2 L-Arginine + 3 Reduced flavodoxin + 4 Oxygen <=> 2 L-Citrulline + 2 Nitric oxide + 3 Oxidized flavodoxin + 4 H2O (R11711, EC 1.14.14.47). Catalysed by nitric-oxide synthase, bacterial: ACWT_7339.
- Indole <=> L-Tryptophan. L-Serine + Indole <=> L-Tryptophan + H2O (R00674, EC 4.2.1.20). Catalysed by tryptophan synthase alpha chain: ACWT_1686, ACWT_2524; tryptophan synthase beta chain: ACWT_1685, ACWT_2525.
- Pyridoxal phosphate <=> Pyridoxamine phosphate. Pyridoxamine phosphate + H2O + Oxygen <=> Pyridoxal phosphate + Ammonia + Hydrogen peroxide (R00277, EC 1.4.3.5). Catalysed by pyridoxamine 5'-phosphate oxidase: ACWT_0435, ACWT_1687, ACWT_2000.
- Pyridoxamine phosphate <=> Pyridoxamine. ATP + Pyridoxamine <=> ADP + Pyridoxamine phosphate (R02493, EC 2.7.1.35). Catalysed by pyridoxine kinase: ACWT_3165.
- D-Gluconic acid <=> 6-Phospho-D-gluconate. ATP + D-Gluconic acid <=> ADP + 6-Phospho-D-gluconate (R01737, EC 2.7.1.12). Catalysed by gluconokinase: ACWT_1826.
- O-Phospho-L-serine <=> S-Sulfo-L-cysteine. O-Phospho-L-serine + Thiosulfate <=> S-Sulfo-L-cysteine + Orthophosphate (R12092, EC 2.8.5.1). Catalysed by S-sulfo-L-cysteine synthase (3-phospho-L-serine-dependent): ACWT_0221.
- Thymine <=> Thymidine. Thymidine + Orthophosphate <=> Thymine + 2-Deoxy-D-ribose 1-phosphate (R01570, EC 2.4.2.4). Catalysed by thymidine phosphorylase: ACWT_7636.
- Thymidine <=> dTMP. ATP + Thymidine <=> ADP + dTMP (R01567, EC 2.7.1.21). Catalysed by thymidine kinase: ACWT_5428, ACWT_8070.
- dTTP <=> dTMP. dTTP + H2O <=> dTMP + Diphosphate (R11323, EC 3.6.1.-). Catalysed by nucleoside triphosphate pyrophosphatase: ACWT_7595.
- Thymidine <=> dTMP. dTMP + H2O <=> Thymidine + Orthophosphate (R01569, EC 3.1.3.5). Catalysed by 5'-nucleotidase: ACWT_0563, ACWT_0771; 5'-nucleotidase: ACWT_1798; 5'/3'-nucleotidase: ACWT_1391.
- 7,8-Diaminononanoate <=> 8-Amino-7-(carboxyamino)nonanoate. 7,8-Diaminononanoate + CO2 <=> 8-Amino-7-(carboxyamino)nonanoate (R12933, EC 6.3.3.3). Catalysed by dethiobiotin synthetase: ACWT_6910.
- 3-Hydroxypimeloyl-CoA <=> 3-Oxopimeloyl-CoA. 3-Hydroxypimeloyl-CoA + NAD+ <=> 3-Oxopimeloyl-CoA + NADH + H+ (R05305, EC 1.1.1.35). Catalysed by 3-hydroxyacyl-CoA dehydrogenase / enoyl-CoA hydratase / 3-hydroxybutyryl-CoA epimerase: ACWT_2373.
- 3-Oxopimeloyl-CoA <=> Glutaryl-CoA. 3-Oxopimeloyl-CoA + CoA <=> Glutaryl-CoA + Acetyl-CoA (R05586, EC 2.3.1.16). Catalysed by acetyl-CoA acyltransferase: ACWT_4156, ACWT_6959.
- Biotin <=> Biotinyl-5'-AMP. ATP + Biotin <=> Diphosphate + Biotinyl-5'-AMP (R01074, EC 6.3.4.15). Catalysed by BirA family transcriptional regulator, biotin operon repressor / biotin---[acetyl-CoA-carboxylase] ligase: ACWT_7586.
- Biotinyl-5'-AMP <=> Holo-[carboxylase]. Biotinyl-5'-AMP + Apo-[carboxylase] <=> AMP + Holo-[carboxylase] (R05145, EC 6.3.4.15). Catalysed by BirA family transcriptional regulator, biotin operon repressor / biotin---[acetyl-CoA-carboxylase] ligase: ACWT_7586.
- Urea <=> Urea-1-carboxylate. ATP + Urea + HCO3- <=> ADP + Orthophosphate + Urea-1-carboxylate (R00774, EC 6.3.4.6). Catalysed by urea/guanidine carboxylase: ACWT_5976.
- Urea-1-carboxylate <=> CO2. Urea-1-carboxylate + H2O <=> 2 CO2 + 2 Ammonia (R00005, EC 3.5.1.54). Catalysed by allophanate hydrolase: ACWT_5975.
- Urea <=> HCO3-. Urea + 2 H2O <=> HCO3- + 2 Ammonia (R13420, EC 3.5.1.5). Catalysed by urease subunit alpha: ACWT_6384; urease subunit beta: ACWT_6383; urease subunit gamma: ACWT_6382.
- HCO3- <=> CO2. HCO3- + H+ <=> CO2 + H2O (R10092, EC 4.2.1.1). Catalysed by carbonic anhydrase: ACWT_1396, ACWT_3972, ACWT_6713.
- ADP-glucose <=> alpha-Maltose 1-phosphate. ADP-glucose + D-Glucose 1-phosphate <=> ADP + alpha-Maltose 1-phosphate (R11530, EC 2.4.1.342). Catalysed by alpha-maltose-1-phosphate synthase: ACWT_2008, ACWT_4673, ACWT_4963.
- alpha-Maltose 1-phosphate <=> Amylose. alpha-Maltose 1-phosphate + Amylose(n) <=> Orthophosphate + Amylose(n+2) (R09994, EC 2.4.99.16). Catalysed by starch synthase (maltosyl-transferring): ACWT_5199.
- Starch <=> Dextrin. Starch <=> Dextrin + Maltose (R02112, EC 3.2.1.1, 3.2.1.133). Catalysed by alpha-amylase: ACWT_5491; cyclomaltodextrinase / maltogenic alpha-amylase / neopullulanase: ACWT_4371; maltose alpha-D-glucosyltransferase / alpha-amylase: ACWT_5200, ACWT_7388.
- Starch <=> Cyclomaltodextrin (R11260, EC 2.4.1.19). Catalysed by cyclomaltodextrin glucanotransferase: ACWT_3556.
- Cyclomaltodextrin <=> Maltodextrin. Cyclomaltodextrin + H2O <=> Maltodextrin (R03122, EC 3.2.1.54). Catalysed by cyclomaltodextrinase / maltogenic alpha-amylase / neopullulanase: ACWT_4371.
- Maltodextrin <=> Maltose. Maltodextrin + H2O <=> Maltose (R11262, EC 3.2.1.1, 3.2.1.133). Catalysed by alpha-amylase: ACWT_5491; cyclomaltodextrinase / maltogenic alpha-amylase / neopullulanase: ACWT_4371; maltose alpha-D-glucosyltransferase / alpha-amylase: ACWT_5200, ACWT_7388.
- Maltose <=> D-Glucose. Maltose + H2O <=> 2 D-Glucose (R00028, EC 3.2.1.20). Catalysed by alpha-glucosidase: ACWT_1140, ACWT_2420, ACWT_6708.
- Maltose <=> alpha,alpha-Trehalose (R01557, EC 5.4.99.16). Catalysed by maltose alpha-D-glucosyltransferase / alpha-amylase: ACWT_5200, ACWT_7388.
- Maltose <=> D-Glucose. Amylose + n D-Glucose <=> n Maltose (R05196, EC 2.4.1.25). Catalysed by 4-alpha-glucanotransferase: ACWT_3546, ACWT_7451.
- Maltose <=> alpha-Maltose 1-phosphate. ATP + Maltose <=> ADP + alpha-Maltose 1-phosphate (R09945, EC 2.7.1.175). Catalysed by maltokinase: ACWT_5201.
- 4a-Hydroxytetrahydrobiopterin <=> Dihydrobiopterin. 4a-Hydroxytetrahydrobiopterin <=> Dihydrobiopterin + H2O (R04734, EC 4.2.1.96). Catalysed by 4a-hydroxytetrahydrobiopterin dehydratase: ACWT_5030, ACWT_5405.
- Tetrahydrobiopterin <=> 7,8-Dihydrobiopterin. Tetrahydrobiopterin + NADP+ <=> 7,8-Dihydrobiopterin + NADPH + H+ (R11765, EC 1.5.1.3). Catalysed by dihydrofolate reductase: ACWT_6948.
- Naringenin 7-O-beta-D-glucoside <=> Naringin. Naringin + H2O <=> Naringenin 7-O-beta-D-glucoside + beta-L-Rhamnose (R13064, EC 3.2.1.40). Catalysed by alpha-L-rhamnosidase: ACWT_2814.
- Naringenin <=> Naringenin 7-O-beta-D-glucoside. Naringenin 7-O-beta-D-glucoside + H2O <=> Naringenin + beta-D-Glucose (R13081, EC 3.2.1.21). Catalysed by beta-glucosidase: ACWT_1289, ACWT_2301, ACWT_2606, ACWT_6295; beta-glucosidase: ACWT_0418, ACWT_5539, ACWT_6549, ACWT_7810.
- Tyramine <=> 4-Hydroxyphenylacetaldehyde. Tyramine + H2O + Oxygen <=> 4-Hydroxyphenylacetaldehyde + Ammonia + Hydrogen peroxide (R02382, EC 1.4.3.21). Catalysed by primary-amine oxidase: ACWT_3798.
- L-2,4-Diaminobutanoate <=> 1,3-Diaminopropane. L-2,4-Diaminobutanoate <=> 1,3-Diaminopropane + CO2 (R07650, EC 4.1.1.86). Catalysed by L-2,4-diaminobutyrate decarboxylase: ACWT_6868.
- 1,3-Diaminopropane <=> 3-Aminopropanal. 1,3-Diaminopropane + Oxygen + H2O <=> 3-Aminopropanal + Ammonia + Hydrogen peroxide (R03139, EC 1.4.3.21). Catalysed by primary-amine oxidase: ACWT_3798.
- (S)-4-Hydroxymandelonitrile <=> Dhurrin. Dhurrin + H2O <=> (S)-4-Hydroxymandelonitrile + beta-D-Glucose (R10035, EC 3.2.1.21). Catalysed by beta-glucosidase: ACWT_1289, ACWT_2301, ACWT_2606, ACWT_6295; beta-glucosidase: ACWT_0418, ACWT_5539, ACWT_6549, ACWT_7810.
- N-Acylsphingosine <=> Glucosylceramide. Glucosylceramide + H2O <=> D-Glucose + N-Acylsphingosine (R01498, EC 3.2.1.45). Catalysed by glucosylceramidase: ACWT_0917, ACWT_0918, ACWT_2937.
- Reduced FMN <=> FMN. Reduced FMN + NADP+ <=> FMN + NADPH + H+ (R05706, EC 1.5.1.38). Catalysed by FMN reductase: ACWT_2574, ACWT_6671.
- Reduced FMN <=> Dimethylbenzimidazole. Reduced FMN + Oxygen <=> Dimethylbenzimidazole + D-Erythrose 4-phosphate + H2O (R09083, EC 1.13.11.79). Catalysed by 5,6-dimethylbenzimidazole synthase: ACWT_4603.
- Reduced FMN <=> Prenylated FMNH2. Dimethylallyl phosphate + Reduced FMN <=> Prenylated FMNH2 + Orthophosphate (R11225, EC 2.5.1.129). Catalysed by flavin prenyltransferase: ACWT_0298.
- Formaldehyde <=> Formate. Formaldehyde + NAD+ + H2O <=> Formate + NADH + H+ (R00604, EC 1.2.1.46). Catalysed by glutathione-independent formaldehyde dehydrogenase: ACWT_1226.
- D-Galacturonate <=> D-Galactaro-1,5-lactone. D-Galacturonate + NAD+ <=> D-Galactaro-1,5-lactone + NADH + H+ (R10841, EC 1.1.1.203). Catalysed by uronate dehydrogenase: ACWT_3479.
- Dopamine <=> 3,4-Dihydroxyphenylacetaldehyde. Dopamine + H2O + Oxygen <=> 3,4-Dihydroxyphenylacetaldehyde + Ammonia + Hydrogen peroxide (R04300, EC 1.4.3.21). Catalysed by primary-amine oxidase: ACWT_3798.
- 5-Oxoproline <=> L-Glutamate. ATP + 5-Oxoproline + 2 H2O <=> ADP + Orthophosphate + L-Glutamate (R00251, EC 3.5.2.9). Catalysed by 5-oxoprolinase (ATP-hydrolysing) subunit A: ACWT_0072.
- Propanoate <=> Propanoyl-CoA. ATP + Propanoate + CoA <=> AMP + Diphosphate + Propanoyl-CoA (R00925, EC 6.2.1.1, 6.2.1.17). Catalysed by acetyl-CoA synthetase: ACWT_0358, ACWT_6901; propionyl-CoA synthetase: ACWT_2389.
- Propanoate <=> Propanoyl phosphate. ATP + Propanoate <=> ADP + Propanoyl phosphate (R01353, EC 2.7.2.1). Catalysed by acetate kinase: ACWT_7418.
- D-Tagatose 6-phosphate <=> D-Tagatose 1,6-bisphosphate. D-Tagatose 6-phosphate + ATP <=> D-Tagatose 1,6-bisphosphate + ADP (R03236, EC 2.7.1.11). Catalysed by ATP-dependent phosphofructokinase / diphosphate-dependent phosphofructokinase: ACWT_1564.
- myo-Inositol 4-phosphate <=> myo-Inositol. myo-Inositol 4-phosphate + H2O <=> myo-Inositol + Orthophosphate (R01186, EC 3.1.3.25). Catalysed by myo-inositol-1(or 4)-monophosphatase: ACWT_2331, ACWT_3825, ACWT_6470, ACWT_6982.
- Glycerone <=> Glycerone phosphate. Phosphoenolpyruvate + Glycerone <=> Pyruvate + Glycerone phosphate (R01012, EC 2.7.1.121). Catalysed by phosphoenolpyruvate---glycerone phosphotransferase subunit DhaK: ACWT_5359; phosphoenolpyruvate---glycerone phosphotransferase subunit DhaL: ACWT_5358; phosphoenolpyruvate---glycerone phosphotransferase subunit DhaM: ACWT_5360.
- Putrescine <=> 4-Aminobutyraldehyde. Putrescine + Oxygen + H2O <=> 4-Aminobutyraldehyde + Ammonia + Hydrogen peroxide (R01151, EC 1.4.3.10). Catalysed by putrescine oxidase: ACWT_3091.
- 4-Aminobutyraldehyde <=> 4-Aminobutanoate. 4-Aminobutyraldehyde + NADP+ + H2O <=> 4-Aminobutanoate + NADPH + H+ (R01986, EC 1.2.1.3). Catalysed by aldehyde dehydrogenase (NAD+): ACWT_7541, ACWT_7624.
- 4-Aminobutyraldehyde <=> 4-Aminobutanoate. 4-Aminobutyraldehyde + NAD+ + H2O <=> 4-Aminobutanoate + NADH + H+ (R02549, EC 1.2.1.3). Catalysed by aldehyde dehydrogenase (NAD+): ACWT_7541, ACWT_7624.
- N-Methylputrescine <=> 1-Methylpyrrolinium. N-Methylputrescine + Oxygen + H+ <=> 1-Methylpyrrolinium + Hydrogen peroxide + Ammonia (R04027, EC 1.4.3.21). Catalysed by primary-amine oxidase: ACWT_3798.
- 3,4-Dihydroxymandelaldehyde <=> 3,4-Dihydroxyphenylethyleneglycol. 3,4-Dihydroxyphenylethyleneglycol + NAD+ <=> 3,4-Dihydroxymandelaldehyde + NADH + H+ (R04880, EC 1.1.1.1). Catalysed by alcohol dehydrogenase, propanol-preferring: ACWT_6385.
- L-Glutamate 5-semialdehyde <=> L-Glutamate. L-Glutamate 5-semialdehyde + NAD+ + H2O <=> L-Glutamate + NADH + H+ (R00245, EC 1.2.1.88). Catalysed by RHH-type transcriptional regulator, proline utilization regulon repressor / proline dehydrogenase / delta 1-pyrroline-5-carboxylate dehydrogenase: ACWT_5344.
- 3'-Phosphoadenylyl sulfate <=> Adenylyl sulfate. 3'-Phosphoadenylyl sulfate + H2O <=> Adenylyl sulfate + Orthophosphate (R00508, EC 3.1.3.7). Catalysed by 3'(2'), 5'-bisphosphate nucleotidase: ACWT_7653; bifunctional oligoribonuclease and PAP phosphatase NrnA: ACWT_7081.
- Parapyruvate <=> Pyruvate. Parapyruvate <=> 2 Pyruvate (R00008, EC 4.1.3.17). Catalysed by 4-hydroxy-4-methyl-2-oxoglutarate aldolase: ACWT_5348.
- D-Galactose <=> D-Galactonate. D-Galactose + Oxygen + H2O <=> D-Galactonate + Hydrogen peroxide (R01098, EC 1.1.3.9). Catalysed by galactose oxidase: ACWT_2548.
- D-Galactose <=> D-Tagatose (R13545, EC 5.3.1.4). Catalysed by L-arabinose isomerase: ACWT_4990, ACWT_5310.
- Arabinan <=> L-Arabinose. Arabinan + H2O <=> Arabinan + L-Arabinose (R01762, EC 3.2.1.55). Catalysed by alpha-L-arabinofuranosidase: ACWT_6885; arabinoxylan arabinofuranohydrolase: ACWT_2538; non-reducing end alpha-L-arabinofuranosidase: ACWT_2807, ACWT_4598, ACWT_4610, ACWT_4611.
- Raffinose <=> Sucrose. Raffinose + H2O <=> D-Galactose + Sucrose (R01103, EC 3.2.1.22). Catalysed by alpha-galactosidase: ACWT_2537, ACWT_5905, ACWT_6593.
- Melibiose <=> D-Glucose. Melibiose + H2O <=> D-Galactose + D-Glucose (R01101, EC 3.2.1.22). Catalysed by alpha-galactosidase: ACWT_2537, ACWT_5905, ACWT_6593.
- D-Gal alpha 1->6D-Gal alpha 1->6D-Glucose <=> D-Galactose. D-Gal alpha 1->6D-Gal alpha 1->6D-Glucose + H2O <=> D-Galactose + Melibiose (R05549, EC 3.2.1.22). Catalysed by alpha-galactosidase: ACWT_2537, ACWT_5905, ACWT_6593.
- Raffinose <=> Stachyose. Stachyose + H2O <=> Raffinose + D-Galactose (R03634, EC 3.2.1.22). Catalysed by alpha-galactosidase: ACWT_2537, ACWT_5905, ACWT_6593.
- sn-Glycerol 3-phosphate <=> Glycerol. sn-Glycerol 3-phosphate + H2O <=> Glycerol + Orthophosphate (R00841, EC 3.1.3.21). Catalysed by glycerol-1-phosphatase: ACWT_6229.
- sn-Glycerol 3-phosphate <=> Glycerone phosphate. sn-Glycerol 3-phosphate + NAD+ <=> Glycerone phosphate + NADH + H+ (R00842, EC 1.1.1.94). Catalysed by glycerol-3-phosphate dehydrogenase (NAD(P)+): ACWT_3583, ACWT_7208.
- sn-Glycerol 3-phosphate <=> Glycerone phosphate. sn-Glycerol 3-phosphate + NADP+ <=> Glycerone phosphate + NADPH + H+ (R00844, EC 1.1.1.94). Catalysed by glycerol-3-phosphate dehydrogenase (NAD(P)+): ACWT_3583, ACWT_7208.
- sn-Glycerol 3-phosphate <=> Glycerol. ATP + Glycerol <=> ADP + sn-Glycerol 3-phosphate (R00847, EC 2.7.1.30). Catalysed by glycerol kinase: ACWT_3782, ACWT_3784, ACWT_5496, ACWT_5499.
- sn-Glycerol 3-phosphate <=> Glycerone phosphate. sn-Glycerol 3-phosphate + FAD <=> Glycerone phosphate + FADH2 (R00848, EC 1.1.5.3). Catalysed by glycerol-3-phosphate dehydrogenase: ACWT_3635, ACWT_3781, ACWT_5495, ACWT_7853.
- Acylglycerone phosphate <=> O-Alkylglycerone phosphate. Acylglycerone phosphate + Long-chain alcohol <=> O-Alkylglycerone phosphate + Long-chain acid anion (R04311, EC 2.5.1.26). Catalysed by alkyldihydroxyacetonephosphate synthase: ACWT_3633.
- 1,2-Diacyl-sn-glycerol <=> Phosphatidate. ATP + 1,2-Diacyl-sn-glycerol <=> ADP + Phosphatidate (R02240, EC 2.7.1.107). Catalysed by diacylglycerol kinase (ATP): ACWT_5095.
- 1,2-Diacyl-sn-glycerol <=> 3-D-Glucosyl-1,2-diacylglycerol. UDP-glucose + 1,2-Diacyl-sn-glycerol <=> UDP + 3-D-Glucosyl-1,2-diacylglycerol (R02689, EC 2.4.1.336). Catalysed by 1,2-diacylglycerol 3-beta-glucosyltransferase: ACWT_8023.
- N-Acetyl-D-glucosamine 6-phosphate <=> D-Glucosamine 6-phosphate. N-Acetyl-D-glucosamine 6-phosphate + H2O <=> D-Glucosamine 6-phosphate + Acetate (R02059, EC 3.5.1.25). Catalysed by N-acetylglucosamine-6-phosphate deacetylase: ACWT_7868.
- N-Acetyl-D-glucosamine 6-phosphate <=> N-Acetylmuramic acid 6-phosphate. (R)-Lactate + N-Acetyl-D-glucosamine 6-phosphate <=> N-Acetylmuramic acid 6-phosphate + H2O (R08555, EC 4.2.1.126). Catalysed by N-acetylmuramic acid 6-phosphate etherase: ACWT_3067.
- cis-4-Hydroxy-D-proline <=> 1-Pyrroline-4-hydroxy-2-carboxylate. cis-4-Hydroxy-D-proline + Oxygen <=> 1-Pyrroline-4-hydroxy-2-carboxylate + Hydrogen peroxide (R04221, EC 1.4.3.3). Catalysed by D-amino-acid oxidase: ACWT_1567.
- Phytic acid <=> D-myo-Inositol 1,2,4,5,6-pentakisphosphate. Phytic acid + H2O <=> D-myo-Inositol 1,2,4,5,6-pentakisphosphate + Orthophosphate (R03371, EC 3.1.3.8). Catalysed by 3-phytase: ACWT_0144.
- Lactosylceramide <=> Globotriaosylceramide. H2O + Globotriaosylceramide <=> D-Galactose + Lactosylceramide (R05961, EC 3.2.1.22). Catalysed by alpha-galactosidase: ACWT_2537, ACWT_5905, ACWT_6593.
- Globotriaosylceramide <=> Globoside. H2O + Globoside <=> N-Acetyl-D-galactosamine + Globotriaosylceramide (R05963, EC 3.2.1.52). Catalysed by hexosaminidase: ACWT_1124, ACWT_4843, ACWT_6377.
- GM3 <=> GM2. GM2 + H2O <=> GM3 + N-Acetyl-D-galactosamine (R06004, EC 3.2.1.52). Catalysed by hexosaminidase: ACWT_1124, ACWT_4843, ACWT_6377.
- Pectate <=> 4-(4-Deoxy-alpha-D-gluc-4-enuronosyl)-D-galacturonate. Pectate <=> 4-(4-Deoxy-alpha-D-gluc-4-enuronosyl)-D-galacturonate + Pectate (R02361, EC 4.2.2.2). Catalysed by pectate lyase: ACWT_2845, ACWT_4890, ACWT_5246.
- CDP-diacylglycerol <=> Phosphatidylglycerophosphate. CDP-diacylglycerol + sn-Glycerol 3-phosphate <=> CMP + Phosphatidylglycerophosphate (R01801, EC 2.7.8.5). Catalysed by CDP-diacylglycerol---glycerol-3-phosphate 3-phosphatidyltransferase: ACWT_7056.
- CDP-diacylglycerol + Phosphatidylglycerol <=> Cardiolipin. Phosphatidylglycerol + CDP-diacylglycerol <=> Cardiolipin + CMP (R02030, EC 2.7.8.41). Catalysed by cardiolipin synthase (CMP-forming): ACWT_4948.
- D-Glucose 6-phosphate <=> D-Glucose. ATP + D-Glucose <=> ADP + D-Glucose 6-phosphate (R00299, EC 2.7.1.2). Catalysed by glucokinase: ACWT_1552, ACWT_4984, ACWT_7867.
- D-Glucose 6-phosphate <=> D-Fructose 6-phosphate (R00771, EC 5.3.1.9). Catalysed by glucose-6-phosphate isomerase: ACWT_2568; glucose/mannose-6-phosphate isomerase: ACWT_0943.
- D-Glucose 6-phosphate <=> 1D-myo-Inositol 3-phosphate (R07324, EC 5.5.1.4). Catalysed by myo-inositol-1-phosphate synthase: ACWT_4540, ACWT_8220.
- D-Ornithine <=> 5-Amino-2-oxopentanoic acid. D-Ornithine + H2O + Oxygen <=> 5-Amino-2-oxopentanoic acid + Ammonia + Hydrogen peroxide (R02457, EC 1.4.3.3). Catalysed by D-amino-acid oxidase: ACWT_1567.
- Lactosylceramide sulfate <=> Gangliotriaosylceramide-II3 sulfate. Gangliotriaosylceramide-II3 sulfate + H2O <=> Lactosylceramide sulfate + N-Acetyl-D-galactosamine (R12963, EC 3.2.1.52). Catalysed by hexosaminidase: ACWT_1124, ACWT_4843, ACWT_6377.
- Glutathione <=> Cys-Gly. Glutathione + H2O <=> Cys-Gly + L-Glutamate (R00494, EC 3.4.19.13). Catalysed by gamma-glutamyltranspeptidase / glutathione hydrolase: ACWT_0616, ACWT_6511.

This pathway is Metabolic pathways - Actinoplanes sp. SE50.
KEGG pathway acts01100
